One subsystem of BtaSBML2964 (kaist-sbml/BtaSBML2964), a genome-scale metabolic model of Homo sapiens: 21 reactions and 33 genes.

- ATP + tRNA(tyr) + tyrosine -> AMP + L-tyrosyl-tRNA(tyr) + PPi in the cytosol. L-Tyrosine:tRNA(Tyr) ligase (AMP-forming) (EC 6.1.1.1), encoded by YARS2 or YARS1.
- alanine + ATP + tRNA(ala) -> AMP + L-alanyl-tRNA(ala) + PPi in the cytosol. L-Alanine:tRNA(Ala) ligase (AMP-forming) (EC 6.1.1.7), encoded by AARS1 or AARS2.
- arginine + ATP + tRNA(arg) -> AMP + L-arginyl-tRNA(arg) + PPi in the cytosol. L-Arginine:tRNA(Arg) ligase (AMP-forming) (EC 6.1.1.19), encoded by RARS2 or RARS1.
- asparagine + ATP + tRNA(asn) -> AMP + L-asparaginyl-tRNA(asn) + PPi in the cytosol. L-Asparagine:tRNA(Asn) ligase (AMP-forming) (EC 6.1.1.22), encoded by NARS1 or NARS2.
- aspartate + ATP + tRNA(asp) -> AMP + L-aspartyl-tRNA(asp) + PPi in the cytosol. L-Aspartate:tRNA(Asp) ligase (AMP-forming) (EC 6.1.1.12), encoded by DARS2 or DARS1.
- ATP + cysteine + tRNA(cys) -> AMP + L-cysteinyl-tRNA(cys) + PPi in the cytosol. L-Cysteine:tRNA(Cys) ligase (AMP-forming) (EC 6.1.1.16), encoded by CARS2 or CARS1.
- ATP + glutamine + tRNA(gln) -> AMP + L-glutaminyl-tRNA(gln) + PPi in the cytosol. L-Glutamine:tRNA(Gln) ligase (AMP-forming) (EC 6.1.1.18), encoded by QARS1.
- ATP + glutamate + tRNA(glu) -> AMP + L-glutamyl-tRNA(glu) + PPi in the cytosol. L-glutamate:tRNA(Glu) ligase (AMP-forming) (EC 6.1.1.17), encoded by EPRS1.
- ATP + glycine + tRNA(gly) -> AMP + glycyl-tRNA(gly) + PPi in the cytosol. glycine:tRNA(Gly) ligase (AMP-forming) (EC 6.1.1.14), encoded by GARS1.
- ATP + histidine + tRNA(his) -> AMP + L-histidyl-tRNA(his) + PPi in the cytosol. L-Histidine:tRNA(His) ligase (AMP-forming) (EC 6.1.1.21), encoded by HARS2 or HARS1.
- ATP + isoleucine + tRNA(ile) -> AMP + L-isoleucyl-tRNA(ile) + PPi in the cytosol. L-Isoleucine:tRNA(Ile) ligase (AMP-forming) (EC 6.1.1.5), encoded by IARS1.
- ATP + leucine + tRNA(leu) -> AMP + L-leucyl-tRNA(leu) + PPi in the cytosol. L-Leucine:tRNA(Leu) ligase (AMP-forming) (EC 6.1.1.4), encoded by LARS2 or LARS1.
- ATP + lysine + tRNA(lys) -> AMP + L-lysyl-tRNA(lys) + PPi in the cytosol. L-lysine:tRNALys ligase (AMP-forming) (EC 6.1.1.6), encoded by KARS1.
- ATP + methionine + tRNA(met) -> AMP + L-methionyl-tRNA(met) + PPi in the cytosol. L-Methionine:tRNAMet ligase (AMP-forming) (EC 6.1.1.10), encoded by MARS1.
- 10-formyl-THF + L-methionyl-tRNA(met) -> N-formylmethionyl-tRNA + THF in the cytosol. 10-Formyltetrahydrofolate:L-methionyl-tRNA N-formyltransferase (EC 2.1.2.9), encoded by MTFMT.
- ATP + phenylalanine + tRNA(phe) -> AMP + L-phenylalanyl-tRNA(phe) + PPi in the cytosol. L-Phenylalanine:tRNA(Ala) ligase (AMP-forming) (EC 6.1.1.20), encoded by (FARSB and FARSA) or FARS2.
- ATP + proline + tRNA(pro) -> AMP + L-prolyl-tRNA(pro) + PPi in the cytosol. L-proline:tRNA(Pro) ligase (AMP-forming) (EC 6.1.1.15), encoded by EPRS1.
- ATP + serine + tRNA(ser) -> AMP + L-seryl-tRNA(ser) + PPi in the cytosol. L-Serine:tRNA(Ser) ligase (AMP-forming) (EC 6.1.1.11), encoded by SARS1.
- ATP + threonine + tRNA(thr) -> AMP + L-threonyl-tRNA(thr) + PPi in the cytosol. L-Threonine:tRNA(Thr) ligase (AMP-forming) (EC 6.1.1.3), encoded by TARS2 or TARS1 or TARS3.
- ATP + tRNA(trp) + tryptophan -> AMP + L-tryptophanyl-tRNA(trp) + PPi in the cytosol. L-Tryptophan -tRNA(Trp) ligase (AMP-forming) (EC 6.1.1.2), encoded by WARS2 or WARS1.
- ATP + tRNA(val) + valine -> AMP + L-valyl-tRNA(val) + PPi in the cytosol. L-Valine:tRNAVal ligase (AMP-forming) (EC 6.1.1.9), encoded by VARS1.

Subsystem: Aminoacyl-tRNA biosynthesis